Microbial metabolism in diverse environments - Burkholderia thailandensis E254 (part 2 of 3)
KEGG pathway bthe01120
Organism: Burkholderia thailandensis E254 (Prokaryotes > Bacteria > Betaproteobacteria > Burkholderia)
Derived from the reference map by orthology, which does not show that the pathway is active here.

## Further reactions
- L-2-Aminoadipate 6-semialdehyde <=> L-2-Aminoadipate (R13037). Catalysed by L-aminoadipate-semialdehyde dehydrogenase: BTN_5671.
- Glycine <=> L-Serine. 5,10-Methylenetetrahydrofolate + Glycine + H2O <=> Tetrahydrofolate + L-Serine (R00945, EC 2.1.2.1). Catalysed by glycine hydroxymethyltransferase: BTN_317, glyA2 (BTN_4277).
- Hydroxypyruvate <=> D-Glycerate. D-Glycerate + NAD+ <=> Hydroxypyruvate + NADH + H+ (R01388, EC 1.1.1.81). Catalysed by glyoxylate/hydroxypyruvate/2-ketogluconate reductase: BTN_16, ghrB (BTN_2789); glyoxylate/hydroxypyruvate reductase: BTN_1327.
- D-Glycerate <=> 2-Phospho-D-glycerate. D-Glycerate + ATP <=> 2-Phospho-D-glycerate + ADP (R08572, EC 2.7.1.165). Catalysed by glycerate 2-kinase: BTN_2969, BTN_4989.
- 2-Phospho-D-glycerate <=> Phosphoenolpyruvate. 2-Phospho-D-glycerate <=> Phosphoenolpyruvate + H2O (R00658, EC 4.2.1.11). Catalysed by enolase 1/2/3: eno (BTN_3170).
- trans-Cinnamate <=> cis-3-(3-Carboxyethenyl)-3,5-cyclohexadiene-1,2-diol. trans-Cinnamate + Oxygen + NADH + H+ <=> cis-3-(3-Carboxyethenyl)-3,5-cyclohexadiene-1,2-diol + NAD+ (R06783, EC 1.14.12.19). Catalysed by 3-phenylpropionate/trans-cinnamate dioxygenase ferredoxin reductase component: BTN_3433; 3-phenylpropionate/trans-cinnamate dioxygenase ferredoxin component: BTN_3421.
- trans-3-Hydroxycinnamate <=> trans-2,3-Dihydroxycinnamate. trans-3-Hydroxycinnamate + Oxygen + NADH + H+ <=> trans-2,3-Dihydroxycinnamate + H2O + NAD+ (R06787, EC 1.14.13.127). Catalysed by 3-(3-hydroxy-phenyl)propionate hydroxylase: BTN_301.
- p-Tolualdehyde <=> Toluate. p-Tolualdehyde + NADP+ + H2O <=> Toluate + NADPH + H+ (R05289, EC 1.2.1.28). Catalysed by benzaldehyde dehydrogenase (NAD): BTN_1714.
- 2-Methylbenzaldehyde <=> o-Toluate. 2-Methylbenzaldehyde + NADP+ + H2O <=> o-Toluate + NADPH + H+ (R05663, EC 1.2.1.28). Catalysed by benzaldehyde dehydrogenase (NAD): BTN_1714.
- 3-Methylbenzaldehyde <=> m-Methylbenzoate. 3-Methylbenzaldehyde + NADP+ + H2O <=> m-Methylbenzoate + NADPH + H+ (R05664, EC 1.2.1.28). Catalysed by benzaldehyde dehydrogenase (NAD): BTN_1714.
- Acetate <=> Acetyl-CoA. ATP + Acetate + CoA <=> AMP + Diphosphate + Acetyl-CoA (R00235, EC 6.2.1.1). Catalysed by acetyl-CoA synthetase: BTN_2256, BTN_3384, BTN_4213, acs (BTN_4420).
- 10-Formyltetrahydrofolate <=> 5,10-Methenyltetrahydrofolate. 5,10-Methenyltetrahydrofolate + H2O <=> 10-Formyltetrahydrofolate + H+ (R01655, EC 3.5.4.9). Catalysed by methylenetetrahydrofolate dehydrogenase (NADP+) / methenyltetrahydrofolate cyclohydrolase: BTN_3203.
- 5,10-Methenyltetrahydrofolate <=> 5,10-Methylenetetrahydrofolate. 5,10-Methylenetetrahydrofolate + NADP+ <=> 5,10-Methenyltetrahydrofolate + NADPH (R01220, EC 1.5.1.5). Catalysed by methylenetetrahydrofolate dehydrogenase (NADP+) / methenyltetrahydrofolate cyclohydrolase: BTN_3203.
- 5,10-Methylenetetrahydrofolate <=> 5-Methyltetrahydrofolate. 5-Methyltetrahydrofolate + NAD+ <=> 5,10-Methylenetetrahydrofolate + NADH + H+ (R07168, EC 1.5.1.54). Catalysed by methylenetetrahydrofolate reductase (NADH): metF (BTN_855).
- 5-Aminopentanal <=> 5-Aminopentanoate. 5-Aminopentanal + NAD+ + H2O <=> 5-Aminopentanoate + NADH + H+ (R12215, EC 1.2.1.19). Catalysed by aminobutyraldehyde dehydrogenase: prr (BTN_4498).
- (2R)-3-Sulfolactate <=> 3-Sulfopyruvate. (2R)-3-Sulfolactate + NAD+ <=> 3-Sulfopyruvate + NADH + H+ (R07136, EC 1.1.1.37). Catalysed by malate dehydrogenase: mdh.
- D-Galactonate <=> 2-Dehydro-3-deoxy-D-galactonate. D-Galactonate <=> 2-Dehydro-3-deoxy-D-galactonate + H2O (R03033, EC 4.2.1.6). Catalysed by galactonate dehydratase: BTN_1622.
- L-Aspartate <=> 4-Phospho-L-aspartate. ATP + L-Aspartate <=> ADP + 4-Phospho-L-aspartate (R00480, EC 2.7.2.4). Catalysed by aspartate kinase: BTN_3138.
- 4-Phospho-L-aspartate <=> L-Aspartate 4-semialdehyde. L-Aspartate 4-semialdehyde + Orthophosphate + NADP+ <=> 4-Phospho-L-aspartate + NADPH + H+ (R02291, EC 1.2.1.11). Catalysed by aspartate-semialdehyde dehydrogenase: asd (BTN_5454).
- D-Altronate <=> 2-Dehydro-3-deoxy-D-gluconate. D-Altronate <=> 2-Dehydro-3-deoxy-D-gluconate + H2O (R01540, EC 4.2.1.7). Catalysed by altronate dehydratase large subunit: BTN_4018.
- 2-Dehydro-3-deoxy-D-gluconate <=> 2-Dehydro-3-deoxy-6-phospho-D-gluconate. ATP + 2-Dehydro-3-deoxy-D-gluconate <=> ADP + 2-Dehydro-3-deoxy-6-phospho-D-gluconate (R01541, EC 2.7.1.45). Catalysed by 2-dehydro-3-deoxygluconokinase: BTN_2791, BTN_2831.
- 3-Oxopropanoate <=> Acetyl-CoA. 3-Oxopropanoate + CoA + NAD+ <=> Acetyl-CoA + CO2 + NADH + H+ (R00705, EC 1.2.1.18, 1.2.1.27). Catalysed by malonate-semialdehyde dehydrogenase (acetylating) / methylmalonate-semialdehyde dehydrogenase: mmsA (BTN_1012), mmsA (BTN_4069), mmsA (BTN_4212).
- 3-Oxopropanoate <=> Acetyl-CoA. 3-Oxopropanoate + CoA + NADP+ <=> Acetyl-CoA + CO2 + NADPH + H+ (R00706, EC 1.2.1.18). Catalysed by malonate-semialdehyde dehydrogenase (acetylating) / methylmalonate-semialdehyde dehydrogenase: mmsA.
- D-Fructose 6-phosphate <=> D-Fructose 1,6-bisphosphate. ATP + D-Fructose 6-phosphate <=> ADP + D-Fructose 1,6-bisphosphate (R00756, EC 2.7.1.11). Catalysed by 6-phosphofructokinase 2: BTN_5198.
- (S)-Malate <=> Pyruvate + CO2. (S)-Malate + NADP+ <=> Pyruvate + CO2 + NADPH + H+ (R00216, EC 1.1.1.40). Catalysed by malate dehydrogenase (oxaloacetate-decarboxylating)(NADP+): BTN_505, BTN_818.
- Benzaldehyde <=> Benzoate. Benzaldehyde + NAD+ + H2O <=> Benzoate + NADH + H+ (R01419, EC 1.2.1.28). Catalysed by benzaldehyde dehydrogenase (NAD): BTN_1714.
- Nitrate <=> Nitrite. Nitrate + Hydroquinone <=> Nitrite + Quinone + H2O (R09497, EC 1.7.5.1). Catalysed by nitrate reductase / nitrite oxidoreductase, alpha subunit: BTN_3210, BTN_3684; nitrate reductase / nitrite oxidoreductase, beta subunit: narH; nitrate reductase gamma subunit: narI.
- Thiosulfate <=> Tetrathionate. 2 Thiosulfate + 2 Ferricytochrome c <=> Tetrathionate + 2 Ferrocytochrome c (R00029, EC 1.8.2.2). Catalysed by thiosulfate dehydrogenase: BTN_5431, BTN_5432.
- Acetaldehyde <=> Acetate. Acetaldehyde + NAD+ + H2O <=> Acetate + NADH + H+ (R00710, EC 1.2.1.3). Catalysed by aldehyde dehydrogenase (NAD+): BTN_1887, BTN_2816.
- Acetaldehyde <=> Acetate. Acetaldehyde + NADP+ + H2O <=> Acetate + NADPH + H+ (R00711, EC 1.2.1.-). Catalysed by aldehyde dehydrogenase: acoD (BTN_932).
- Glycolate <=> Glyoxylate. Glycolate + NADP+ <=> Glyoxylate + NADPH + H+ (R00465, EC 1.1.1.79). Catalysed by glyoxylate/hydroxypyruvate/2-ketogluconate reductase: BTN_16, ghrB; glyoxylate/hydroxypyruvate reductase: BTN_1327.
- Glycolate <=> Glyoxylate. Glycolate + Oxygen <=> Glyoxylate + Hydrogen peroxide (R00475, EC 1.1.3.15). Catalysed by glycolate dehydrogenase FAD-linked subunit: BTN_404; glycolate dehydrogenase FAD-binding subunit: BTN_405; glycolate dehydrogenase iron-sulfur subunit: BTN_406.
- Glycolate <=> Glyoxylate. Glycolate + Acceptor <=> Glyoxylate + Reduced acceptor (R00476, EC 1.1.99.14). Catalysed by glycolate dehydrogenase FAD-linked subunit: BTN_404; glycolate dehydrogenase FAD-binding subunit: BTN_405; glycolate dehydrogenase iron-sulfur subunit: BTN_406.
- Succinate <=> Succinyl-CoA. Succinyl-CoA + Acetate <=> Acetyl-CoA + Succinate (R10343, EC 2.8.3.18). Catalysed by succinyl-CoA:acetate CoA-transferase: BTN_4310.
- Fumarate + Acetoacetate <=> 4-Fumarylacetoacetate. Acetoacetate + Fumarate <=> 4-Fumarylacetoacetate + H2O (R01364, EC 3.7.1.2). Catalysed by fumarylacetoacetase: fahA (BTN_297); fumarylacetoacetate (FAA) hydrolase: BTN_1375.
- (S)-Malate <=> Glyoxylate. (S)-Malate + CoA <=> Acetyl-CoA + H2O + Glyoxylate (R00472, EC 2.3.3.9). Catalysed by malate synthase: aceB (BTN_3089), glcB (BTN_4467).
- Pyruvate <=> Phosphoenolpyruvate. ATP + Pyruvate <=> ADP + Phosphoenolpyruvate (R00200, EC 2.7.1.40). Catalysed by pyruvate kinase: pyk (BTN_1672), pyk (BTN_4990).
- Phosphoenolpyruvate <=> 3-Phosphonopyruvate (R00661, EC 5.4.2.9). Catalysed by phosphoenolpyruvate phosphomutase: aepX (BTN_4315).
- 3-Phosphonopyruvate <=> Phosphonoacetaldehyde. 3-Phosphonopyruvate <=> Phosphonoacetaldehyde + CO2 (R04053, EC 4.1.1.82). Catalysed by phosphonopyruvate decarboxylase: aepY (BTN_4316).
- Phosphonoacetaldehyde <=> Phosphonoacetate. Phosphonoacetaldehyde + NAD+ + H2O <=> Phosphonoacetate + NADH + H+ (R04251, EC 1.2.1.-). Catalysed by phosphonoacetaldehyde dehydrogenase: phnY (BTN_4455).
- Phosphonoacetate <=> Acetate. Phosphonoacetate + H2O <=> Acetate + Orthophosphate (R00318, EC 3.11.1.2). Catalysed by phosphonoacetate hydrolase: phnA (BTN_4456).
- Pyruvate <=> Acetyl-CoA. Pyruvate + CoA + NAD+ <=> Acetyl-CoA + CO2 + NADH + H+ (R00209, EC 1.2.1.104). Catalysed by pyruvate dehydrogenase E1 component subunit alpha: pdhA (BTN_3385); pyruvate dehydrogenase E1 component subunit beta: pDH2 (BTN_3386); pyruvate dehydrogenase E1 component: aceE (BTN_3200), aceE (BTN_5448); dihydrolipoyl dehydrogenase: lpdA (BTN_2539), lpdA (BTN_3198), lpdA (BTN_4711); pyruvate dehydrogenase E2 component (dihydrolipoyllysine-residue acetyltransferase): aceF (BTN_3199), BTN_3387.
- Pyruvate + Succinate semialdehyde <=> 2,4-Dihydroxyhept-2-enedioate. Succinate semialdehyde + Pyruvate <=> 2,4-Dihydroxyhept-2-enedioate (R01647, EC 4.1.2.52). Catalysed by 4-hydroxy-2-oxoheptanedioate aldolase: hpaI (BTN_4142).
- Succinate semialdehyde <=> Succinate. Succinate semialdehyde + NAD+ + H2O <=> Succinate + NADH + H+ (R00713, EC 1.2.1.16). Catalysed by succinate-semialdehyde dehydrogenase / glutarate-semialdehyde dehydrogenase: gabD.
- Succinate semialdehyde <=> Succinate. Succinate semialdehyde + NADP+ + H2O <=> Succinate + NADPH + H+ (R00714, EC 1.2.1.16, 1.2.1.79). Catalysed by succinate-semialdehyde dehydrogenase / glutarate-semialdehyde dehydrogenase: gabD.
- (S)-3-Hydroxybutanoyl-CoA <=> Acetoacetyl-CoA. (S)-3-Hydroxybutanoyl-CoA + NADP+ <=> Acetoacetyl-CoA + NADPH + H+ (R01976, EC 1.1.1.157). Catalysed by 3-hydroxybutyryl-CoA dehydrogenase: BTN_5125.
- 4-Methylcatechol <=> 3-Methyl-cis,cis-hexadienedioate. 4-Methylcatechol + Oxygen <=> 3-Methyl-cis,cis-hexadienedioate (R05299, EC 1.13.11.1). Catalysed by catechol 1,2-dioxygenase: catA.
- 3-Methyl-cis,cis-hexadienedioate <=> 3-Methylmuconolactone (R09229, EC 5.5.1.1). Catalysed by muconate cycloisomerase: catB.
- Oxaloacetate <=> Phosphoenolpyruvate. GTP + Oxaloacetate <=> GDP + Phosphoenolpyruvate + CO2 (R00431, EC 4.1.1.32). Catalysed by phosphoenolpyruvate carboxykinase (GTP): BTN_2201.
- Oxaloacetate <=> Phosphoenolpyruvate. ITP + Oxaloacetate <=> IDP + Phosphoenolpyruvate + CO2 (R00726, EC 4.1.1.32). Catalysed by phosphoenolpyruvate carboxykinase (GTP): BTN_2201.
- L-Glutamate <=> L-Glutamine. 2 L-Glutamate + NADP+ <=> L-Glutamine + 2-Oxoglutarate + NADPH + H+ (R00114, EC 1.4.1.13). Catalysed by glutamate synthase (NADPH) large chain: BTN_718; glutamate synthase (NADPH) small chain: gltD.
- L-Glutamate <=> 2-Oxoglutarate. L-Glutamate + NAD+ + H2O <=> 2-Oxoglutarate + Ammonia + NADH + H+ (R00243, EC 1.4.1.3). Catalysed by glutamate dehydrogenase (NAD(P)+): BTN_471.
- 2-Oxoglutarate <=> Succinyl-CoA. 2-Oxoglutarate + CoA + NAD+ <=> Succinyl-CoA + CO2 + NADH + H+ (R08549, EC 1.2.1.105). Catalysed by 2-oxoglutarate dehydrogenase E1 component: sucA (BTN_2537); dihydrolipoyl dehydrogenase: lpdA; 2-oxoglutarate dehydrogenase E2 component (dihydrolipoamide succinyltransferase): sucB (BTN_2538).
- 4-Aminobutanoate <=> Succinate semialdehyde. 4-Aminobutanoate + 2-Oxoglutarate <=> Succinate semialdehyde + L-Glutamate (R01648, EC 2.6.1.19). Catalysed by 4-aminobutyrate aminotransferase: gabT (BTN_4525).
- L-Glutamate <=> L-Glutamyl-tRNA(Glu). tRNA(Glu) + L-Glutamate + ATP <=> L-Glutamyl-tRNA(Glu) + Diphosphate + AMP (R05578, EC 6.1.1.17). Catalysed by glutamyl-tRNA synthetase: gltX (BTN_3099).
- L-Glutamyl-tRNA(Glu) <=> (S)-4-Amino-5-oxopentanoate. L-Glutamyl-tRNA(Glu) + NADPH + H+ <=> (S)-4-Amino-5-oxopentanoate + tRNA(Glu) + NADP+ (R04109, EC 1.2.1.70). Catalysed by glutamyl-tRNA reductase: hemA (BTN_630).
- (S)-4-Amino-5-oxopentanoate <=> 5-Aminolevulinate. 5-Aminolevulinate <=> (S)-4-Amino-5-oxopentanoate (R02272, EC 5.4.3.8). Catalysed by glutamate-1-semialdehyde 2,1-aminomutase: hemL (BTN_176), BTN_4663.
- 5-Aminolevulinate <=> Porphobilinogen. 2 5-Aminolevulinate <=> Porphobilinogen + 2 H2O (R00036, EC 4.2.1.24). Catalysed by porphobilinogen synthase: BTN_743.
- Porphobilinogen <=> Hydroxymethylbilane. 4 Porphobilinogen + H2O <=> Hydroxymethylbilane + 4 Ammonia (R00084, EC 2.5.1.61). Catalysed by hydroxymethylbilane synthase: hemC (BTN_1882).
- Hydroxymethylbilane <=> Uroporphyrinogen III. Hydroxymethylbilane <=> Uroporphyrinogen III + H2O (R03165, EC 4.2.1.75). Catalysed by uroporphyrinogen III methyltransferase / synthase: BTN_1883.
- Uroporphyrinogen III <=> Precorrin 2. 2 S-Adenosyl-L-methionine + Uroporphyrinogen III <=> 2 S-Adenosyl-L-homocysteine + Precorrin 2 (R03194, EC 2.1.1.107). Catalysed by uroporphyrin-III C-methyltransferase: cobA (BTN_1830), cobA (BTN_3766); uroporphyrinogen III methyltransferase / synthase: BTN_1883.
- Isocitrate <=> Glyoxylate. Isocitrate <=> Succinate + Glyoxylate (R00479, EC 4.1.3.1). Catalysed by isocitrate/methylisocitrate lyase: aceA.
- 3-Phospho-D-glycerate <=> 3-Phosphonooxypyruvate. 3-Phospho-D-glycerate + NAD+ <=> 3-Phosphonooxypyruvate + NADH + H+ (R01513, EC 1.1.1.95). Catalysed by D-3-phosphoglycerate dehydrogenase / 2-oxoglutarate reductase: BTN_2120, BTN_3881, BTN_920.
- Glycerone phosphate <=> Methylglyoxal. Glycerone phosphate <=> Methylglyoxal + Orthophosphate (R01016, EC 4.2.3.3). Catalysed by methylglyoxal synthase: mgsA (BTN_2028).
- D-Ribose 5-phosphate <=> 5-Phospho-alpha-D-ribose 1-diphosphate. ATP + D-Ribose 5-phosphate <=> AMP + 5-Phospho-alpha-D-ribose 1-diphosphate (R01049, EC 2.7.6.1). Catalysed by ribose-phosphate pyrophosphokinase: prs (BTN_1486), prs (BTN_3374).
- D-Lysine <=> 6-Amino-2-oxohexanoate. D-Lysine + 2-Oxo acid <=> 6-Amino-2-oxohexanoate + D-Amino acid (R02851, EC 2.6.1.21). Catalysed by D-alanine transaminase: BTN_1394.
- Delta1-Piperideine-2-carboxylate <=> L-Pipecolate. L-Pipecolate + NAD+ <=> Delta1-Piperideine-2-carboxylate + NADH + H+ (R02201, EC 1.5.1.1). Catalysed by 1-piperideine-2-carboxylate/1-pyrroline-2-carboxylate reductase [NAD(P)H]: BTN_3467.
- L-Serine <=> O-Acetyl-L-serine. L-Serine + Acetyl-CoA <=> O-Acetyl-L-serine + CoA (R00586, EC 2.3.1.30). Catalysed by serine O-acetyltransferase: cysE (BTN_3147), BTN_4824.
- L-Serine <=> 5,10-Methylenetetrahydromethanopterin. L-Serine + 5,6,7,8-Tetrahydromethanopterin <=> 5,10-Methylenetetrahydromethanopterin + Glycine + H2O (R09099, EC 2.1.2.1). Catalysed by glycine hydroxymethyltransferase: BTN_317, glyA2.
- 2-Phospho-D-glycerate <=> 3-Phospho-D-glycerate (R01518, EC 5.4.2.11). Catalysed by 2,3-bisphosphoglycerate-dependent phosphoglycerate mutase: gpmA (BTN_1428); 2,3-bisphosphoglycerate-dependent phosphoglycerate mutase: BTN_451.
- alpha-D-Glucose 6-phosphate <=> beta-D-Fructose 6-phosphate (R02740, EC 5.3.1.9). Catalysed by glucose-6-phosphate isomerase: BTN_2955.
- Toluate <=> cis-1,2-Dihydroxy-4-methylcyclohexa-3,5-diene-1-carboxylate. Toluate + Oxygen + NADPH + H+ <=> cis-1,2-Dihydroxy-4-methylcyclohexa-3,5-diene-1-carboxylate + NADP+ (R05291, EC 1.14.12.-). Catalysed by benzoate/toluate 1,2-dioxygenase subunit alpha: benA; benzoate/toluate 1,2-dioxygenase subunit beta: benB; benzoate/toluate 1,2-dioxygenase reductase component: benC.
- cis-1,2-Dihydroxy-4-methylcyclohexa-3,5-diene-1-carboxylate <=> 4-Methylcatechol. cis-1,2-Dihydroxy-4-methylcyclohexa-3,5-diene-1-carboxylate + NADP+ <=> 4-Methylcatechol + CO2 + NADPH + H+ (R05293, EC 1.3.1.67). Catalysed by dihydroxycyclohexadiene carboxylate dehydrogenase: BTN_5251.
- Homogentisate <=> 4-Maleylacetoacetate. Homogentisate + Oxygen <=> 4-Maleylacetoacetate (R02519, EC 1.13.11.5). Catalysed by homogentisate 1,2-dioxygenase: hmgA (BTN_298).
- 4-Maleylacetoacetate <=> 4-Fumarylacetoacetate (R03181, EC 5.2.1.2). Catalysed by maleylacetoacetate isomerase: maiA (BTN_1478).
- 3-Fumarylpyruvate <=> Fumarate + Pyruvate. 3-Fumarylpyruvate + H2O <=> Fumarate + Pyruvate (R01085, EC 3.7.1.20). Catalysed by fumarylpyruvate hydrolase: BTN_3540.
- 4-Hydroxybenzoate <=> Phenol. 4-Hydroxybenzoate <=> Phenol + CO2 (R01238, EC 4.1.1.61). Catalysed by flavin prenyltransferase: BTN_634.
- 3,4-Dihydroxybenzoate <=> 3-Carboxy-cis,cis-muconate. 3,4-Dihydroxybenzoate + Oxygen <=> 3-Carboxy-cis,cis-muconate (R01631, EC 1.13.11.3). Catalysed by protocatechuate 3,4-dioxygenase, alpha subunit: pcaG (BTN_3811); protocatechuate 3,4-dioxygenase, beta subunit: pcaH (BTN_3810).
- Formate <=> CO2. Formate + NAD+ <=> H+ + CO2 + NADH (R00519, EC 1.17.1.9). Catalysed by formate dehydrogenase major subunit: BTN_5484, BTN_5485, BTN_92; formate dehydrogenase iron-sulfur subunit: fdxH (BTN_5486), BTN_91; formate dehydrogenase subunit delta: BTN_93; formate dehydrogenase subunit gamma: BTN_5487, BTN_90.
- 4-Hydroxybenzoate <=> 3,4-Dihydroxybenzoate. 4-Hydroxybenzoate + Oxygen + NADPH + H+ <=> 3,4-Dihydroxybenzoate + NADP+ + H2O (R01298, EC 1.14.13.2). Catalysed by p-hydroxybenzoate 3-monooxygenase: BTN_4828.
- Benzoate <=> (1R,6S)-1,6-Dihydroxycyclohexa-2,4-diene-1-carboxylate. Benzoate + NADPH + H+ + Oxygen <=> (1R,6S)-1,6-Dihydroxycyclohexa-2,4-diene-1-carboxylate + NADP+ (R05622, EC 1.14.12.10). Catalysed by benzoate/toluate 1,2-dioxygenase subunit alpha: benA; benzoate/toluate 1,2-dioxygenase subunit beta: benB; benzoate/toluate 1,2-dioxygenase reductase component: benC.
- Formaldehyde <=> Formate. Formaldehyde + NAD+ + H2O <=> Formate + NADH + H+ (R00604, EC 1.2.1.46). Catalysed by glutathione-independent formaldehyde dehydrogenase: fdhA (BTN_4279).
- S-(Hydroxymethyl)glutathione <=> S-Formylglutathione. S-(Hydroxymethyl)glutathione + NAD+ <=> S-Formylglutathione + NADH + H+ (R06983, EC 1.1.1.284). Catalysed by S-(hydroxymethyl)glutathione dehydrogenase / alcohol dehydrogenase: BTN_1694.
- S-Formylglutathione <=> Formate. S-Formylglutathione + H2O <=> Formate + Glutathione (R00527, EC 3.1.2.12). Catalysed by S-formylglutathione hydrolase: fghA (BTN_1695).
- 3-Hydroxybenzaldehyde <=> 3-Hydroxybenzoate. 3-Hydroxybenzaldehyde + NAD+ + H2O <=> 3-Hydroxybenzoate + NADH + H+ (R07667, EC 1.2.1.28). Catalysed by benzaldehyde dehydrogenase (NAD): BTN_1714.
- 4-Hydroxybenzaldehyde <=> 4-Hydroxybenzoate. 4-Hydroxybenzaldehyde + NAD+ + H2O <=> 4-Hydroxybenzoate + NADH + H+ (R01293, EC 1.2.1.28). Catalysed by benzaldehyde dehydrogenase (NAD): BTN_1714.
- D-Gluconic acid <=> 6-Phospho-D-gluconate. ATP + D-Gluconic acid <=> ADP + 6-Phospho-D-gluconate (R01737, EC 2.7.1.12). Catalysed by gluconokinase: BTN_475, BTN_5139.
- D-Gluconic acid <=> 2-Keto-D-gluconic acid. D-Gluconic acid + NADP+ <=> 2-Keto-D-gluconic acid + NADPH + H+ (R01739, EC 1.1.1.215). Catalysed by glyoxylate/hydroxypyruvate/2-ketogluconate reductase: BTN_16, ghrB.
- L-Aspartate 4-semialdehyde <=> (2S,4S)-4-Hydroxy-2,3,4,5-tetrahydrodipicolinate. L-Aspartate 4-semialdehyde + Pyruvate <=> (2S,4S)-4-Hydroxy-2,3,4,5-tetrahydrodipicolinate + H2O (R10147, EC 4.3.3.7). Catalysed by 4-hydroxy-tetrahydrodipicolinate synthase: dapA (BTN_1336), BTN_1809, dapA (BTN_3158).
- 2-Oxohept-3-enedioate <=> 2,4-Dihydroxyhept-2-enedioate. 2-Oxohept-3-enedioate + H2O <=> 2,4-Dihydroxyhept-2-enedioate (R04132, EC 4.2.1.-). Catalysed by 2-oxo-hept-3-ene-1,7-dioate hydratase: hpaH (BTN_4143).
- 3-Hydroxypimeloyl-CoA <=> 3-Oxopimeloyl-CoA. 3-Hydroxypimeloyl-CoA + NAD+ <=> 3-Oxopimeloyl-CoA + NADH + H+ (R05305, EC 1.1.1.35). Catalysed by 3-hydroxyacyl-CoA dehydrogenase / enoyl-CoA hydratase / 3-hydroxybutyryl-CoA epimerase: BTN_1086; 3-hydroxyacyl-CoA dehydrogenase: BTN_1405, BTN_1578, BTN_2945.
- 3-Oxopimeloyl-CoA <=> Glutaryl-CoA. 3-Oxopimeloyl-CoA + CoA <=> Glutaryl-CoA + Acetyl-CoA (R05586, EC 2.3.1.16). Catalysed by acetyl-CoA acyltransferase: BTN_2943, BTN_1579.
- Xanthine <=> Urate. Xanthine + NAD+ + H2O <=> Urate + NADH + H+ (R02103, EC 1.17.1.4). Catalysed by xanthine dehydrogenase small subunit: xdhA (BTN_287); xanthine dehydrogenase large subunit: xdhB (BTN_286).
- 5-Hydroxyisourate <=> 5-Hydroxy-2-oxo-4-ureido-2,5-dihydro-1H-imidazole-5-carboxylate. 5-Hydroxyisourate + H2O <=> 5-Hydroxy-2-oxo-4-ureido-2,5-dihydro-1H-imidazole-5-carboxylate (R06601, EC 3.5.2.17). Catalysed by 5-hydroxyisourate hydrolase: uraH (BTN_3010).
- (S)-Allantoin <=> Allantoate. (S)-Allantoin + H2O <=> Allantoate (R02425, EC 3.5.2.5). Catalysed by allantoinase: BTN_3017.
- Allantoate <=> (S)-Ureidoglycolate + Urea. Allantoate + H2O <=> (S)-Ureidoglycolate + Urea (R02422, EC 3.5.3.4). Catalysed by allantoicase: alc (BTN_3015), alc (BTN_491).
- Urea <=> HCO3- + Ammonia. Urea + 2 H2O <=> HCO3- + 2 Ammonia (R13420, EC 3.5.1.5). Catalysed by urease subunit alpha: ureC (BTN_218); urease subunit beta: ureB (BTN_217); urease subunit gamma: ureA (BTN_216).
- Ammonia <=> L-Glutamine. ATP + L-Glutamate + Ammonia <=> ADP + Orthophosphate + L-Glutamine (R00253, EC 6.3.1.2). Catalysed by glutamine synthetase: glnA (BTN_3220), BTN_3255, BTN_4353.
- (S)-Allantoin <=> (R)(-)-Allantoin (R03925, EC 5.1.99.3). Catalysed by allantoin racemase: BTN_3018.
- Acrylic acid <=> Acrylamide. Acrylic acid + Ammonia <=> Acrylamide + H2O (R05551, EC 3.5.1.4). Catalysed by amidase: BTN_2044, BTN_3438, BTN_3447, BTN_4740, BTN_5108, BTN_5496, BTN_854.
- O-Succinyl-L-homoserine + Hydrogen sulfide <=> L-Homocysteine + Succinate (R01288, EC 2.5.1.-). Catalysed by O-succinylhomoserine sulfhydrylase: metZ (BTN_5466).
- Hydrogen sulfide <=> Polysulfide. n Hydrogen sulfide + n Quinone <=> Polysulfide + n Hydroquinone (R10152, EC 1.8.5.4). Catalysed by sulfide:quinone oxidoreductase: BTN_2498, BTN_2806, sqr (BTN_4839).
- 3-Oxoadipate <=> 3-Oxoadipyl-CoA. Succinyl-CoA + 3-Oxoadipate <=> Succinate + 3-Oxoadipyl-CoA (R02990, EC 2.8.3.6). Catalysed by 3-oxoadipate CoA-transferase, alpha subunit: pcaI (BTN_4829); 3-oxoadipate CoA-transferase, beta subunit: pcaJ (BTN_4830).
- Anthranilate <=> Anthraniloyl-CoA. ATP + Anthranilate + CoA <=> AMP + Diphosphate + Anthraniloyl-CoA (R00982, EC 6.2.1.32). Catalysed by 2-aminobenzoate-CoA ligase: BTN_4342.
- Thiosulfate <=> Sulfite. Thiosulfate + Cyanide ion <=> Sulfite + Thiocyanate (R01931, EC 2.8.1.1). Catalysed by thiosulfate/3-mercaptopyruvate sulfurtransferase: BTN_5391.
- Carbamoyl phosphate <=> Ammonia + CO2. ATP + Ammonia + HCO3- <=> ADP + Carbamoyl phosphate + H2O (R00150, EC 2.7.2.2). Catalysed by carbamate kinase: arcC (BTN_2702).
- D-Glucose 1-phosphate <=> UDP-glucose. UTP + D-Glucose 1-phosphate <=> Diphosphate + UDP-glucose (R00289, EC 2.7.7.9). Catalysed by UTP--glucose-1-phosphate uridylyltransferase: galU (BTN_2465), galU (BTN_333), galU (BTN_5476).
- UDP-glucose <=> UDP-glucuronate. UDP-glucose + H2O + 2 NAD+ <=> UDP-glucuronate + 2 NADH + 2 H+ (R00286, EC 1.1.1.22). Catalysed by UDPglucose 6-dehydrogenase: BTN_5326, BTN_73.
- O-Phospho-L-serine <=> L-Serine. O-Phospho-L-serine + H2O <=> L-Serine + Orthophosphate (R00582, EC 3.1.3.3). Catalysed by phosphoserine phosphatase: serB (BTN_2827), BTN_4934.
- (R)-Lactate <=> Pyruvate. (R)-Lactate + NAD+ <=> Pyruvate + NADH + H+ (R00704, EC 1.1.1.28). Catalysed by D-lactate dehydrogenase: BTN_293.
- Ethanol <=> Acetaldehyde. Ethanol + NADP+ <=> Acetaldehyde + NADPH + H+ (R00746, EC 1.1.1.2). Catalysed by alcohol dehydrogenase (NADP+): BTN_1170.
- Ethanol <=> Acetaldehyde. Ethanol + NAD+ <=> Acetaldehyde + NADH + H+ (R00754, EC 1.1.1.1). Catalysed by S-(hydroxymethyl)glutathione dehydrogenase / alcohol dehydrogenase: BTN_1694; alcohol dehydrogenase, propanol-preferring: BTN_5211, BTN_5241; alcohol dehydrogenase: BTN_2750.
- D-Fructose 1-phosphate <=> Glycerone phosphate. D-Fructose 1-phosphate <=> Glycerone phosphate + D-Glyceraldehyde (R02568, EC 4.1.2.13). Catalysed by fructose-bisphosphate aldolase, class II: fba.
- D-Glucose 1-phosphate <=> alpha-D-Glucose. D-Glucose 1-phosphate + H2O <=> alpha-D-Glucose + Orthophosphate (R00947, EC 3.1.3.10). Catalysed by glucose-1-phosphatase: BTN_3884.
- alpha-D-Glucose <=> beta-D-Glucose (R01602, EC 5.1.3.3). Catalysed by aldose 1-epimerase: BTN_2749, BTN_510.
- beta-D-Glucose <=> beta-D-Glucose 6-phosphate. ATP + beta-D-Glucose <=> ADP + beta-D-Glucose 6-phosphate (R01600, EC 2.7.1.2). Catalysed by glucokinase: glk (BTN_167).
- alpha-D-Glucose <=> alpha-D-Glucose 6-phosphate. ATP + alpha-D-Glucose <=> ADP + alpha-D-Glucose 6-phosphate (R01786, EC 2.7.1.2). Catalysed by glucokinase: glk.
- D-Glucose 1-phosphate <=> alpha-D-Glucose 6-phosphate (R00959, EC 5.4.2.2). Catalysed by phosphomannomutase / phosphoglucomutase: BTN_225.
- Butanal <=> Butanoyl-CoA. Butanal + CoA + NAD+ <=> Butanoyl-CoA + NADH + H+ (R01172, EC 1.2.1.10). Catalysed by acetaldehyde dehydrogenase: BTN_5351.
- Butanoyl-CoA <=> Crotonoyl-CoA. Butanoyl-CoA + NAD+ <=> Crotonoyl-CoA + NADH + H+ (R01171, EC 1.3.1.44). Catalysed by enoyl-[acyl-carrier protein] reductase / trans-2-enoyl-CoA reductase (NAD+): BTN_2427.
- myo-Inositol <=> 2,4,6/3,5-Pentahydroxycyclohexanone. myo-Inositol + NAD+ <=> 2,4,6/3,5-Pentahydroxycyclohexanone + NADH + H+ (R01183, EC 1.1.1.18). Catalysed by myo-inositol 2-dehydrogenase / D-chiro-inositol 1-dehydrogenase: BTN_2457, BTN_2458.
- 2,4,6/3,5-Pentahydroxycyclohexanone <=> 3D-3,5/4-Trihydroxycyclohexane-1,2-dione. 2,4,6/3,5-Pentahydroxycyclohexanone <=> 3D-3,5/4-Trihydroxycyclohexane-1,2-dione + H2O (R02782, EC 4.2.1.44). Catalysed by inosose dehydratase: BTN_2450.
